One subsystem of Lactobacillus brevis KB290 (Tjmoutinho/Lactobacillus), a genome-scale metabolic model of Levilactobacillus brevis KB290: 4 reactions and 3 genes.
The model file names no subsystems; reactions are grouped by the subsystem or pathway that their identifiers have in BiGG, VMH, KEGG or MetaCyc, so a group may be only a fragment of its pathway.

1. rxn04779, EC 3.5.4.-
   H2O + H+ + Cyromazine <=> NH3 + N-Cyclopropylammeline  (cytosol)
   Genes: 1001583_._3_._peg_._1325

2. rxn04780, EC 3.5.4.-
   H2O + H+ + N-Cyclopropylammeline <=> NH3 + N-Cyclopropylammelide  (cytosol)
   Genes: 1001583_._3_._peg_._1325

3. rxn04781, EC 3.5.4.-
   H2O + H+ + N-Cyclopropylammelide <=> Cyanuric acid + Cyclopropylamine  (cytosol)
   Genes: 1001583_._3_._peg_._1325

4. biuret amidohydrolase, EC 3.5.1.84
   H2O + Biuret <=> NH3 + Allophanate  (cytosol)
   Genes: 1001583_._3_._peg_._1340 or 1001583_._3_._peg_._1960

Subsystem: Atrazine degradation